Membrane Lipid Metabolism in Geobacter sulfurreducens KN400
Subsystem of Geobacter sulfurreducens KN400 (jmcamza/biotech-strains-gems), a genome-scale metabolic model of Geobacter sulfurreducens KN400. It holds 40 reactions and 17 genes.
The model file names no subsystems; reactions are grouped by the subsystem or pathway that their identifiers have in BiGG, VMH, KEGG or MetaCyc, so a group may be only a fragment of its pathway.

- FAD + Hexanoyl-CoA (n-C6:0CoA) <-> FADH2 + Trans-Hex-2-enoyl-CoA in the cytosol. Acyl-CoA dehydrogenase (hexanoyl-CoA) (EC 1.3.99.3), no gene assigned.
- (S)-3-Hydroxyhexanoyl-CoA <-> H2O + Trans-Hex-2-enoyl-CoA in the cytosol. 3-hydroxyacyl-CoA dehydratase (3-hydroxyhexanoyl-CoA) (EC 4.2.1.74), encoded by WP_010942026.1.
- FAD + Octanoyl-CoA (n-C8:0CoA) <-> FADH2 + Trans-Oct-2-enoyl-CoA in the cytosol. Acyl-CoA dehydrogenase (octanoyl-CoA) (EC 1.3.99.3), no gene assigned.
- (S)-3-Hydroxyoctanoyl-CoA <-> H2O + Trans-Oct-2-enoyl-CoA in the cytosol. 3-hydroxyacyl-CoA dehydratase (3-hydroxyoctanoyl-CoA) (EC 4.2.1.74), encoded by WP_010942026.1.
- Dodecanoyl-CoA (n-C12:0CoA) + FAD -> Trans-Dodec-2-enoyl-CoA + FADH2 in the cytosol. Acyl-CoA dehydrogenase (dodecanoyl-CoA) (EC 1.3.99.3), no gene assigned.
- (S)-3-Hydroxydodecanoyl-CoA <-> Trans-Dodec-2-enoyl-CoA + H2O in the cytosol. 3-hydroxyacyl-CoA dehydratase (3-hydroxydodecanoyl-CoA) (EC 4.2.1.74), encoded by WP_010942026.1.
- FAD + Tetradecanoyl-CoA (n-C14:0CoA) <-> FADH2 + Trans-Tetradec-2-enoyl-CoA in the cytosol. Acyl-CoA dehydrogenase (tetradecanoyl-CoA) (EC 1.3.99.3), no gene assigned.
- Tetradecenoyl-CoA (n-C14:1CoA) <-> Trans-Tetradec-2-enoyl-CoA in the cytosol. 3-cis-2-trans-enoyl-CoA isomerase (EC 5.3.3.8), encoded by WP_010941069.1 or WP_010942026.1.
- (S)-3-Hydroxytetradecanoyl-CoA <-> H2O + Trans-Tetradec-2-enoyl-CoA in the cytosol. 3-hydroxyacyl-CoA dehydratase (3-hydroxytetradecanoyl-CoA) (EC 4.2.1.74), encoded by WP_010942026.1.
- FAD + Stearoyl-CoA (n-C18:0CoA) <-> FADH2 + Trans-Octadec-2-enoyl-CoA in the cytosol. Acyl-CoA dehydrogenase (octadecanoyl-CoA), no gene assigned.
- Octadecenoyl-CoA (n-C18:1CoA) <-> Trans-Octadec-2-enoyl-CoA in the cytosol. 3-cis-2-trans-enoyl-CoA isomerase (EC 5.3.3.8), encoded by WP_010941069.1 or WP_010942026.1.
- (S)-3-Hydroxyoctadecanoyl-CoA <-> H2O + Trans-Octadec-2-enoyl-CoA in the cytosol. 3-hydroxyacyl-CoA dehydratase (3-hydroxyoctadecanoyl-CoA) (EC 4.2.1.134), encoded by WP_010942026.1.
- Hexadecenoyl-CoA (n-C16:1CoA) <-> Trans-Hexadec-2-enoyl-CoA in the cytosol. 3-cis-2-trans-enoyl-CoA isomerase (EC 5.3.3.8), encoded by WP_010941069.1 or WP_010942026.1.
- (S)-3-Hydroxyhexadecanoyl-CoA <-> H2O + Trans-Hexadec-2-enoyl-CoA in the cytosol. 3-hydroxyacyl-CoA dehydratase (3-hydroxyhexadecanoyl-CoA) (EC 4.2.1.74), encoded by WP_010942026.1.
- (S)-3-Hydroxybutanoyl-CoA <-> Crotonoyl-CoA + H2O in the cytosol. 3-hydroxyacyl-CoA dehydratase (3-hydroxybutanoyl-CoA) (EC 4.2.1.55), encoded by WP_010942026.1.
- (S)-3-Hydroxydecanoyl-CoA <-> Trans-Dec-2-enoyl-CoA + H2O in the cytosol. 3-hydroxyacyl-CoA dehydratase (3-hydroxydecanoyl-CoA) (EC 4.2.1.74), encoded by WP_010942026.1.
- Decanoyl-CoA (n-C10:0CoA) + FAD <-> Trans-Dec-2-enoyl-CoA + FADH2 in the cytosol. Acyl-CoA dehydrogenase (decanoyl-CoA) (EC 1.3.99.3), no gene assigned.
- (S)-3-Hydroxybutanoyl-CoA + NAD+ -> Acetoacetyl-CoA + H+ + NADH in the cytosol. 3-hydroxyacyl-CoA dehydrogenase (acetoacetyl-CoA) (EC 1.1.1.35), encoded by WP_010941069.1 or WP_010941468.1.
- 2 Acetyl-CoA <-> Acetoacetyl-CoA + CoA in the cytosol. Acetyl-CoA C-acetyltransferase (EC 2.3.1.9), encoded by WP_010943925.1.
- (S)-3-Hydroxyhexanoyl-CoA + NAD+ -> 3-Oxohexanoyl-CoA + H+ + NADH in the cytosol. 3-hydroxyacyl-CoA dehydrogenase (3-oxohexanoyl-CoA) (EC 1.1.1.35), encoded by WP_010941069.1 or WP_010941468.1.
- Acetyl-CoA + Butanoyl-CoA <-> 3-Oxohexanoyl-CoA + CoA in the cytosol. Acetyl-CoA C-acyltransferase (butanoyl-CoA) (r) (EC 2.3.1.9), encoded by WP_010943925.1.
- (S)-3-Hydroxyoctanoyl-CoA + NAD+ -> 3-Oxooctanoyl-CoA + H+ + NADH in the cytosol. 3-hydroxyacyl-CoA dehydrogenase (3-oxooctanoyl-CoA) (EC 1.1.1.35), encoded by WP_010941069.1 or WP_010941468.1.
- Acetyl-CoA + Hexanoyl-CoA (n-C6:0CoA) <-> 3-Oxooctanoyl-CoA + CoA in the cytosol. Acetyl-CoA C-acyltransferase (hexanoyl-CoA) (r) (EC 2.3.1.9), encoded by WP_010943925.1.
- (S)-3-Hydroxydecanoyl-CoA + NAD+ -> 3-Oxodecanoyl-CoA + H+ + NADH in the cytosol. 3-hydroxyacyl-CoA dehydrogenase (3-oxodecanoyl-CoA) (EC 1.1.1.35), encoded by WP_010941069.1 or WP_010941468.1.
- Acetyl-CoA + Octanoyl-CoA (n-C8:0CoA) <-> 3-Oxodecanoyl-CoA + CoA in the cytosol. Acetyl-CoA C-acyltransferase (octanoyl-CoA) (r) (EC 2.3.1.9), encoded by WP_010943925.1.
- (S)-3-Hydroxydodecanoyl-CoA + NAD+ -> 3-Oxododecanoyl-CoA + H+ + NADH in the cytosol. 3-hydroxyacyl-CoA dehydrogenase (3-oxododecanoyl-CoA) (EC 1.1.1.35), encoded by WP_010941069.1 or WP_010941468.1.
- 3-Oxododecanoyl-CoA + CoA -> Acetyl-CoA + Decanoyl-CoA (n-C10:0CoA) in the cytosol. Acetyl-CoA C-acyltransferase (decanoyl-CoA) (r) (EC 2.3.1.9), encoded by WP_010943925.1.
- Acetyl-CoA + Dodecanoyl-CoA (n-C12:0CoA) <-> 3-Oxotetradecanoyl-CoA + CoA in the cytosol. Acetyl-CoA C-acyltransferase (dodecanoyl-CoA) (r) (EC 2.3.1.9), encoded by WP_010943925.1.
- Acetyl-CoA + Tetradecanoyl-CoA (n-C14:0CoA) <-> 3-Oxohexadecanoyl-CoA + CoA in the cytosol. Acetyl-CoA C-acyltransferase (tetradecanoyl-CoA) (r) (EC 2.3.1.9), encoded by WP_010943925.1.
- 3-Oxooctadecanoyl-CoA + CoA <-> Acetyl-CoA + Palmitoyl-CoA (n-C16:0CoA) in the cytosol. Acetyl-CoA acyltransferase (hexadecanoyl-CoA), (r), encoded by WP_010943925.1.
- Acetyl-CoA + ATP + Bicarbonate -> ADP + H+ + Malonyl-CoA + Phosphate in the cytosol. Acetyl-CoA carboxylase (EC 6.4.1.2), encoded by WP_010942051.1 and WP_010942662.1 and WP_010942663.1 and WP_010943005.1.
- Acyl carrier protein + Malonyl-CoA <-> CoA + Malonyl-[acyl-carrier protein] in the cytosol. Malonyl-CoA-ACP transacylase (EC 2.3.1.86), encoded by WP_010940914.1 or WP_010942247.1.
- Acetyl-ACP + H+ + Malonyl-[acyl-carrier protein] -> Acyl carrier protein + Acetoacetyl-ACP + CO2 in the cytosol. Beta-ketoacyl-ACP synthase (EC 2.3.1.86), encoded by WP_010940962.1 or WP_010941127.1 or WP_010941128.1 or WP_010942246.1 or WP_010942250.1 or WP_014552108.1.
- Acyl carrier protein + Acetyl-CoA <-> Acetyl-ACP + CoA in the cytosol. Acetyl-CoA ACP transacylase (EC 2.3.1.86), encoded by WP_010940962.1 or WP_010941128.1 or WP_010942246.1 or WP_010942250.1.
- Acetyl-CoA + H+ + Malonyl-[acyl-carrier protein] -> Acetoacetyl-ACP + CO2 + CoA in the cytosol. Beta-ketoacyl-ACP synthase (2) (EC 2.3.1.180), encoded by WP_010940962.1 or WP_010941128.1 or WP_010942246.1 or WP_010942250.1.
- Dodecanoyl-ACP (n-C12:0ACP) + 2 H+ + Malonyl-[acyl-carrier protein] + NADPH -> (R)-3-Hydroxytetradecanoyl-[acyl-carrier protein] + Acyl carrier protein + CO2 + NADP+ in the cytosol. 3-hydroxy-myristoyl-ACP synthesis, encoded by WP_010941127.1 and WP_014552098.1.
- H+ + Malonyl-[acyl-carrier protein] -> Acetyl-ACP + CO2 in the cytosol. Malonyl-ACP decarboxylase (EC 4.1.1.87), encoded by WP_010940962.1 or WP_010941128.1 or WP_010942246.1 or WP_010942250.1.
- (S)-3-Hydroxytetradecanoyl-CoA + NAD+ -> 3-Oxotetradecanoyl-CoA + H+ + NADH in the cytosol. 3-hydroxyacyl-CoA dehydrogenase (3-oxotetradecanoyl-CoA) (EC 1.1.1.35), encoded by WP_010941069.1 or WP_010941468.1.
- (S)-3-Hydroxyhexadecanoyl-CoA + NAD+ -> 3-Oxohexadecanoyl-CoA + H+ + NADH in the cytosol. 3-hydroxyacyl-CoA dehydrogenase (3-oxohexadecanoyl-CoA) (EC 1.1.1.35), encoded by WP_010941069.1 or WP_010941468.1.
- (S)-3-Hydroxyoctadecanoyl-CoA + NAD+ -> 3-Oxooctadecanoyl-CoA + H+ + NADH in the cytosol. 3-hydroxyacyl-CoA dehydrogenase (3-oxooctadecanoyl-CoA) (EC 1.1.1.35), encoded by WP_010941069.1.